Organism: Saccharomyces cerevisiae S288C
Source: YMDB

## Proteins
Probable 1-acyl-sn-glycerol-3-phosphate acyltransferase (SLC1, YDL052C, P33333); Glycerol-3-phosphate O-acyltransferase 1 (GPT1, YBL011W, P32784); Glycerol-3-phosphate O-acyltransferase 2 (GPT2, YKR067W, P36148); Lysophospholipid acyltransferase (ALE1, YOR175C, Q08548); CDP-diacylglycerol--glycerol-3-phosphate 3-phosphatidyltransferase (PGS1, YCL004W, P25578); Phosphatidate cytidylyltransferase (CDS1, YBR029C, P38221); Cardiolipin synthase (CRD1, YDL142C, Q07560); Lipase 5 (TGL5, YOR081C, Q12043); Lipase 4 (TGL4, YKR089C, P36165); Phosphatidylglycerophosphatase GEP4, mitochondrial (GEP4, YHR100C, P38812); Taz1p (N1NWI7); Cld1p (N1P9W4); Mitochondrial distribution and morphology protein 35 (MDM35, YKL053C-A, O60200); Mitochondrial distribution and morphology protein 10 (MDM10, YAL010C, P18409); Maintenance of mitochondrial morphology protein 1 (MMM1, YLL006W, P41800); Mitochondrial distribution and morphology protein 34 (MDM34, YGL219C, P53083); Phosphatidate cytidylyltransferase, mitochondrial (TAM41, YGR046W, P53230); Protein UPS1, mitochondrial (UPS1, YLR193C, Q05776); Lysophosphatidic acid:oleoyl-CoA acyltransferase 1 (LOA1, YPR139C, Q06508); Mitochondrial distribution and morphology protein 12 (MDM12, YOL009C, Q92328)

## Metabolites
Coenzyme A; Glycerol 3-phosphate; Pyrophosphate; LPA(16:0/0:0); Cytidine triphosphate; Palmityl-CoA; Dihydroxyacetone phosphate; Cytidine monophosphate; NADPH; NADP; hexadec-2-enoyl-CoA; palmitoyl-CoA; hydron; water; phosphate; PA(12:0/16:0); PA(16:0/16:1(9Z)); CL(12:0/16:0/18:1(9Z)/20:1(13Z)); 1-MLCL(0:0/12:0/16:0/18:1(9Z)); 2-MLCL(12:0/16:0/18:1(9Z)/0:0); CDP-DG(12:0/16:0); CDP-DG(18:1(9Z)/20:1(13Z)); PGP(16:0/16:0); PG(16:0/16:0); Glycerone phosphate

## Reactions of these enzymes among the pathway's metabolites
1. PA(12:0/16:0) + Hydrogen Ion + Cytidine triphosphate => Pyrophosphate + CDP-DG(12:0/16:0); enzyme: Phosphatidate cytidylyltransferase (CDS1), Phosphatidate cytidylyltransferase, mitochondrial (TAM41)
2. CDP-DG(12:0/16:0) + Glycerol 3-phosphate => PGP(16:0/16:0) + Hydrogen Ion + Cytidine monophosphate; enzyme: CDP-diacylglycerol--glycerol-3-phosphate 3-phosphatidyltransferase (PGS1)
3. PGP(16:0/16:0) + water => phosphate + PG(16:0/16:0); enzyme: Phosphatidylglycerophosphatase GEP4, mitochondrial (GEP4)
4. PG(16:0/16:0) + CDP-DG(18:1(9Z)/20:1(13Z)) => Cytidine monophosphate + Hydrogen Ion + CL(12:0/16:0/18:1(9Z)/20:1(13Z)); enzyme: Cardiolipin synthase (CRD1)
5. CL(12:0/16:0/18:1(9Z)/20:1(13Z)) => 1-MLCL(0:0/12:0/16:0/18:1(9Z)); enzyme: Cld1p (N1P9W4)
6. 2-MLCL(12:0/16:0/18:1(9Z)/0:0) => CL(12:0/16:0/18:1(9Z)/20:1(13Z)); enzyme: Taz1p (N1NWI7)

Pathway: Cardiolipin Biosynthesis CL(12:0/16:0/18:1(9Z)/20:1(13Z)) (PW007246)